One subsystem of AGORA2 Blautia nov ERR2230130, a genome-scale metabolic model of Blautia nov ERR2230130, version 2.01: 6 reactions and 6 genes.

1. L,L-diaminopimelate aminotransferase, EC 2.6.1.83
   LL-2,6-Diaminoheptanedioate + 2-Oxoglutarate ⇌ L-glutamate + H2O + H+ + 2,3,4,5-Tetrahydrodipicolinate  (cytosol)
   Genes: ERR2230130.contigs.RAST.CDS.1109

2. succinyldiaminopimelate transaminase, EC 2.6.1.17
   2-Oxoglutarate + N-Succinyl-LL-2,6-diaminoheptanedioate ⇌ L-glutamate + N-Succinyl-2-L-amino-6-oxoheptanedioate  (cytosol)
   Genes: ERR2230130.contigs.RAST.CDS.1855

3. diaminopimelate epimerase, EC 5.1.1.7
   LL-2,6-Diaminoheptanedioate ⇌ meso-2,6-Diaminoheptanedioate  (cytosol)
   Genes: ERR2230130.contigs.RAST.CDS.1570

4. diaminopimelate decarboxylase, EC 4.1.1.20
   meso-2,6-Diaminoheptanedioate + H+ → CO2 + L-lysine  (cytosol)
   Genes: ERR2230130.contigs.RAST.CDS.2664

5. lysine decarboxylase, EC 4.1.1.18
   H+ + L-lysine → 1,5-Diaminopentane + CO2  (cytosol)
   Genes: ERR2230130.contigs.RAST.CDS.520 or ERR2230130.contigs.RAST.CDS.253

6. L-2-Amino-6-oxopimelate conversion to 2,3,4,5-Tetrahydrodipicolinate (spontaneous)
   L-2-Amino-6-oxopimelate → H2O + H+ + 2,3,4,5-Tetrahydrodipicolinate  (cytosol)

Genes: ERR2230130.contigs.RAST.CDS.1109, ERR2230130.contigs.RAST.CDS.2664, ERR2230130.contigs.RAST.CDS.1570, ERR2230130.contigs.RAST.CDS.520, ERR2230130.contigs.RAST.CDS.253, ERR2230130.contigs.RAST.CDS.1855

Subsystem: Lysine metabolism